Cholesterol metabolism in Saccharomyces cerevisiae S288C
Subsystem of L.1528 (cdanielmachado/yeast_36_strains), a genome-scale metabolic model of Saccharomyces cerevisiae S288C. It holds 5 reactions and 5 genes.
The model file names no subsystems; reactions are grouped by the subsystem or pathway that their identifiers have in BiGG, VMH, KEGG or MetaCyc, so a group may be only a fragment of its pathway.

1. Farnesyltranstransferase, EC 2.5.1.29
   Farnesyl diphosphate + Isopentenyl diphosphate -> Geranylgeranyl diphosphate + Diphosphate  (cytosol)
   Genes: BTS1 [YPL069C]

2. Hydroxymethylglutaryl CoA synthase, EC 2.3.3.10
   Coenzyme A + H+ + Hydroxymethylglutaryl CoA <-> Acetoacetyl-CoA + Acetyl-CoA + H2O  (cytosol)
   Genes: ERG13 [YML126C]

3. Hydroxymethylglutaryl CoA synthase  mitochondrial, EC 2.3.3.10
   Coenzyme A + H+ + Hydroxymethylglutaryl CoA <-> Acetoacetyl-CoA + Acetyl-CoA + H2O  (mitochondria)
   Genes: ERG13 [YML126C]

4. Cytochrome P450 lanosterol 14 alpha demethylase  NADP
   2 H+ + Lanosterol + 3 Nicotinamide adenine dinucleotide phosphate - reduced + 3 O2 -> 4 4 dimethylcholesta 8 14 24 trienol + Formate + 4 H2O + 3 Nicotinamide adenine dinucleotide phosphate  (cytosol)
   Genes: ERG11 [YHR007C] and NCP1 [YHR042W]

5. Squalene epoxidase  endoplasmic reticular  NADP, EC 1.14.13.132, 1.14.14.17, 1.14.99.7
   H+ + Nicotinamide adenine dinucleotide phosphate - reduced + O2 + Squalene -> S Squalene 2 3 epoxide + H2O + Nicotinamide adenine dinucleotide phosphate  (endoplasmic reticulum)
   Genes: ERG1 [YGR175C] and NCP1 [YHR042W]

Genes: BTS1, ERG13, ERG11, NCP1, ERG1